One subsystem of agita_genomic (mishakula-group/Dechloromonas_agitata_GSM), a genome-scale metabolic model of an organism or community that the file does not name: 3 reactions and 3 genes.

1. ATP:L-aspartate 4-phosphotransferase, EC 2.7.2.4
   ATP-c0 + L-Aspartate-c0 <-> ADP-c0 + 4-Phospho-L-aspartate-c0  (cytosol)
   Genes: NZ_KI912532_1_2392400_2393596

2. L-Aspartate-4-semialdehyde:NADP+ oxidoreductase (phosphorylating), EC 1.2.1.11
   Phosphate-c0 + NADP-c0 + L-Aspartate4-semialdehyde-c0 <-> H+-c0 + NADPH-c0 + 4-Phospho-L-aspartate-c0  (cytosol)
   Genes: NZ_KI912532_1_103716_102592

3. L-Aspartate-4-semialdehyde hydro-lyase (adding pyruvate and cyclizing), EC 4.3.3.7, 4.2.1.52
   Pyruvate-c0 + L-Aspartate4-semialdehyde-c0 -> H2O-c0 + H+-c0 + (2S,4S)-4-Hydroxy-2,3,4,5-tetrahydrodipicolinate  (cytosol)
   Genes: NZ_KI912532_1_1894565_1895437

Genes: NZ_KI912532_1_2392400_2393596, NZ_KI912532_1_103716_102592, NZ_KI912532_1_1894565_1895437

Subsystem: dipicolinate biosynthesis